# Cardiolipin Biosynthesis CL(8:0/14:0/i-17:0/i-18:0) (SMP0309179)

Organism: Mus musculus
Category: Metabolite Pathway / Metabolic

## Summary
Cardiolipin (CL) is an important component of the inner mitochondrial membrane where it constitutes about 20% of the total lipid composition. It is essential for the optimal function of numerous enzymes that are involved in mitochondrial energy metabolism (Wikipedia). Cardiolipin biosynthesis occurs mainly in the mitochondria, but there also exists an alternative synthesis route for CDP-diacylglycerol that takes place in the endoplasmic reticulum. This second route may supplement this pathway. All membrane-localized enzymes are coloured dark green in the image. First, dihydroxyacetone phosphate (or glycerone phosphate) from glycolysis is used by the cytosolic enzyme glycerol-3-phosphate dehydrogenase [NAD(+)] to synthesize sn-glycerol 3-phosphate. Second, the mitochondrial outer membrane enzyme glycerol-3-phosphate acyltransferase esterifies an acyl-group to the sn-1 position of sn-glycerol 3-phosphate to form 1-acyl-sn-glycerol 3-phosphate (lysophosphatidic acid or LPA). Third, the enzyme 1-acyl-sn-glycerol-3-phosphate acyltransferase converts LPA into phosphatidic acid (PA or 1,2-diacyl-sn-glycerol 3-phosphate) by esterifying an acyl-group to the sn-2 position of the glycerol backbone. PA is then transferred to the inner mitochondrial membrane to continue cardiolipin synthesis. Fourth, magnesium-dependent phosphatidate cytidylyltransferase catalyzes the conversion of PA into CDP-diacylglycerol. Fifth, CDP-diacylglycerol--glycerol-3-phosphate 3-phosphatidyltransferase synthesizes phosphatidylglycerophosphate (PGP). Sixth, phosphatidylglycerophosphatase and protein-tyrosine phosphatase dephosphorylates PGP to form phosphatidylglycerol (PG). Last, cardiolipin synthase catalyzes the synthesis of cardiolipin by transferring a phosphatidyl group from a second CDP-diacylglycerol to PG. It requires a divalent metal cation cofactor.

## References
PMID 3027100, PMID 3755721, PMID 3015943, PMID 1721057, PMID 16682971, PMID 16141072